Aminophosphonate metabolism in Acinetobacter baumannii strain 470.774
Subsystem of iCN718 strain model 470.774, a genome-scale metabolic model of Acinetobacter baumannii strain 470.774. It holds 3 reactions and 5 genes.

reaction | equation | compartment | EC | gene rule | PMID
2 aminoethylphosphonate pyruvate transaminase | 2-Aminoethylphosphonate + Pyruvate <-> Phosphonoacetaldehyde + L-Alanine | cytosol | 2.6.1.37 | ABAYE2318 | -
Phosphonoacetaldehyde hydrolase | Phosphonoacetaldehyde + H2O <-> Acetaldehyde + Phosphate | cytosol | 3.11.1.1 | ABAYE2317 | -
CERMT | 2-Aminoethylphosphonate + N-acylsphingosine <-> CMP C9H12N3O8P + Ceramide 1-phosphate(2-) | cytosol | - | ABAYE1103 or ABAYE3258 or ABAYE3750 | -